O-glycan metabolism in Homo sapiens
Subsystem of blankName (saracardoso/Metabolic_Models), a genome-scale metabolic model of Homo sapiens. It holds 19 reactions and 33 genes.

reaction | equation | compartment | EC | gene rule | PMID
MAR07197 | [protein] + serine -> [protein]-L-serine + H2O | cytosol | - | - | - Closed in the default model.
MAR07436 | [protein]-L-serine + UDP-N-acetyl-D-galactosamine -> H+ + Tn-antigen + UDP | Golgi apparatus | 2.4.1.41 | GALNT16 or GALNTL5 or GALNT7 or GALNT18 or GALNT3 or GALNT12 or GALNT8 or GALNT15 or GALNT5 or GALNT6 or GALNT1 or GALNT2 or GALNT13 or GALNT14 or GALNT10 or GALNTL6 or GALNT11 or GALNT9 or GALNT17 or GALNT4 or POC1B-GALNT4 | -
MAR07174 | Tn-antigen + UDP-N-acetylglucosamine -> core 3 + H+ + UDP | Golgi apparatus | 2.4.1.147 | B3GNT6 | - Closed in the default model.
MAR07175 | core 3 + UDP-N-acetylglucosamine -> core 4 + H+ + UDP | Golgi apparatus | 2.4.1.148 | GCNT3 or B3GNT6 | - Closed in the default model.
MAR07180 | Tn-antigen + UDP-N-acetylglucosamine -> G00031 + H+ + UDP | Golgi apparatus | 2.4.1.102 | GCNT3 or GCNT4 or GCNT1 | -
MAR07181 | G00031 + UDP-galactose -> G00032 + H+ + UDP | Golgi apparatus | 2.4.1.- | B4GALT5 | -
MAR07183 | CMP-N-acetylneuraminate + Tn-antigen -> CMP + H+ + sialyl-Tn antigen | Golgi apparatus | 2.4.99.3 | ST6GALNAC1 | -
MAR07438 | Tn-antigen + UDP-galactose -> H+ + T-antigen + UDP | Golgi apparatus | 2.4.1.122 | C1GALT1 or C1GALT1C1 | - Closed in the default model.
MAR07171 | CMP-N-acetylneuraminate + T-antigen -> CMP + H+ + sialyl-T antigen | Golgi apparatus | 2.4.99.4 | ST3GAL1 or ST3GAL4 or ST3GAL2 | - Closed in the default model.
MAR07172 | CMP-N-acetylneuraminate + sialyl-T antigen -> CMP + disialyl-T antigen + H+ | Golgi apparatus | 2.4.99.3 | ST6GALNAC1 | - Closed in the default model.
MAR07440 | T-antigen + UDP-N-acetylglucosamine -> core 2 + H+ + UDP | Golgi apparatus | 2.4.1.102 | GCNT3 or GCNT4 or GCNT1 | - Closed in the default model.
MAR08255 | core 2 + UDP-N-acetylglucosamine -> glcnac-alpha-1,4-core 2 + H+ + UDP | Golgi apparatus | 2.4.1.- | A4GNT | - Closed in the default model.
MAR08254 | T-antigen + UDP-N-acetylglucosamine -> glcnac-alpha-1,4-core 1 + H+ + UDP | Golgi apparatus | 2.4.1.- | A4GNT | - Closed in the default model.
MAR08256 | Tn-antigen + UDP-N-acetyl-D-galactosamine -> core 5 + H+ + UDP | Golgi apparatus | - | - | - Closed in the default model.
MAR08257 | Tn-antigen + UDP-N-acetylglucosamine -> core 6 + H+ + UDP | Golgi apparatus | - | GCNT1 | - Closed in the default model.
MAR08258 | core 6 + UDP-galactose -> F1alpha + H+ + UDP | Golgi apparatus | - | - | - Closed in the default model.
MAR08260 | Tn-antigen + UDP-N-acetyl-D-galactosamine -> core 7 + H+ + UDP | Golgi apparatus | - | - | - Closed in the default model.
MAR08261 | Tn-antigen + UDP-galactose -> core 8 + H+ + UDP | Golgi apparatus | - | - | - Closed in the default model.
MAR01353: Galnac Transferase, Golgi Apparatus | UDP-N-acetyl-D-galactosamine + Protein-Linked Serine Or Threonine Residue (O-Glycosylation Site) -> H+ + Tn-antigen + UDP | Golgi apparatus | 2.4.1.41 | GALNT7 or GALNT3 or GALNT12 or GALNT8 or GALNT15 or GALNT5 or GALNT6 or GALNT1 or GALNT2 or GALNT13 or GALNT14 or GALNT10 or GALNT11 or GALNT9 or GALNT4 | 10767557, 12417297, 12507512, 12634319, 15147861, 9765313

Genes: ST3GAL1, ST3GAL4, ST3GAL2, ST6GALNAC1, B3GNT6, GCNT3, GCNT4, GCNT1, B4GALT5, GALNT16, GALNTL5, GALNT7, GALNT18, GALNT3, GALNT12, GALNT8, GALNT15, GALNT5, GALNT6, GALNT1, GALNT2, GALNT13, GALNT14, GALNT10, GALNTL6, GALNT11, GALNT9, GALNT17, GALNT4, POC1B-GALNT4, C1GALT1, C1GALT1C1, A4GNT